Shewanella_oneidensis_MR-1_SEED_model (yw595/SEED): Methylcitrate cycle
Organism: Shewanella oneidensis
6 reactions and 5 genes.

1. (2S,3R)-3-Hydroxybutane-1,2,3-tricarboxylate hydro-lyase, EC 4.2.1.99
   Methylisocitrate ⇌ H2O + cis-2-Methylaconitate  (cytosol)
   Genes: peg.419

2. 2-Hydroxybutane-1,2,3-tricarboxylate hydro-lyase, EC 4.2.1.79
   2-Methylcitrate ⇌ H2O + cis-2-Methylaconitate  (cytosol)
   Genes: peg.331

3. Propanoate:CoA ligase (AMP-forming), EC 6.2.1.1
   PPi + Propionyladenylate → ATP + H+ + Propionate  (cytosol)
   Genes: peg.2639

4. (2S,3R)-3-Hydroxybutane-1,2,3-tricarboxylate pyruvate-lyase, EC 4.1.3.30
   Methylisocitrate ⇌ Pyruvate + Succinate  (cytosol)
   Genes: peg.333

5. Propinol adenylate:CoA ligase (AMP-forming), EC 6.2.1.1
   CoA + Propionyladenylate → AMP + Propionyl-CoA  (cytosol)
   Genes: peg.2639

6. 2-Methylcitrate oxaloacetate-lyase, EC 4.1.3.31
   H2O + Oxaloacetate + Propionyl-CoA → CoA + H+ + 2-Methylcitrate  (cytosol)
   Genes: peg.332